Arginine and proline metabolism - Escherichia coli K-12 BW2952
KEGG pathway ebw00330
Organism: Escherichia coli K-12 BW2952 (Prokaryotes > Bacteria > Enterobacteria > Escherichia)
Derived from the reference map by orthology, which does not show that the pathway is active here.
Class: Metabolism > Amino acid metabolism

[GABA biosynthesis, prokaryotes, putrescine => GABA (module M00136, complete in this genome)]
Step 1: Putrescine => gamma-L-Glutamylputrescine. ATP + L-Glutamate + Putrescine <=> ADP + Orthophosphate + gamma-L-Glutamylputrescine (R07414, EC 6.3.1.11). Catalysed by gamma-glutamylputrescine synthase: puuA (BWG_1129).
Step 2: gamma-L-Glutamylputrescine => gamma-Glutamyl-gamma-aminobutyraldehyde. gamma-L-Glutamylputrescine + H2O + Oxygen <=> gamma-Glutamyl-gamma-aminobutyraldehyde + Ammonia + Hydrogen peroxide (R07415, EC 1.4.3.-). Catalysed by gamma-glutamylputrescine oxidase: puuB (BWG_1133).
Step 3: gamma-Glutamyl-gamma-aminobutyraldehyde => 4-(L-gamma-Glutamylamino)butanoate. gamma-Glutamyl-gamma-aminobutyraldehyde + NAD+ + H2O <=> 4-(L-gamma-Glutamylamino)butanoate + NADH + H+ (R07417, EC 1.2.1.99). Catalysed by 4-(gamma-glutamylamino)butanal dehydrogenase: puuC (BWG_1132). Alternatively: gamma-Glutamyl-gamma-aminobutyraldehyde + NADP+ + H2O <=> 4-(L-gamma-Glutamylamino)butanoate + NADPH + H+ (R07418, EC 1.2.1.99). Catalysed by 4-(gamma-glutamylamino)butanal dehydrogenase: puuC.
Step 4: 4-(L-gamma-Glutamylamino)butanoate => 4-Aminobutanoate. 4-(L-gamma-Glutamylamino)butanoate + H2O <=> 4-Aminobutanoate + L-Glutamate (R07419, EC 3.5.1.94). Catalysed by gamma-glutamyl-gamma-aminobutyrate hydrolase: puuD (BWG_1130).

[Arginine succinyltransferase pathway, arginine => glutamate (module M00879, complete in this genome)]
Step 1: L-Arginine => N2-Succinyl-L-arginine. Succinyl-CoA + L-Arginine <=> CoA + N2-Succinyl-L-arginine (R00832, EC 2.3.1.109). Catalysed by arginine N-succinyltransferase: astA (BWG_1560).
Step 2: N2-Succinyl-L-arginine => N2-Succinyl-L-ornithine. N2-Succinyl-L-arginine + 2 H2O <=> N2-Succinyl-L-ornithine + CO2 + 2 Ammonia (R04189, EC 3.5.3.23). Catalysed by succinylarginine dihydrolase: astB (BWG_1558).
Step 3: N2-Succinyl-L-ornithine => N-Succinyl-L-glutamate 5-semialdehyde. N2-Succinyl-L-ornithine + 2-Oxoglutarate <=> N-Succinyl-L-glutamate 5-semialdehyde + L-Glutamate (R04217, EC 2.6.1.81). Catalysed by succinylornithine aminotransferase: astC (BWG_1561).
Step 4: N-Succinyl-L-glutamate 5-semialdehyde => N-Succinyl-L-glutamate. N-Succinyl-L-glutamate 5-semialdehyde + NAD+ + H2O <=> N-Succinyl-L-glutamate + NADH + H+ (R05049, EC 1.2.1.71). Catalysed by succinylglutamic semialdehyde dehydrogenase: astD (BWG_1559).
Step 5: N-Succinyl-L-glutamate => L-Glutamate. N-Succinyl-L-glutamate + H2O <=> L-Glutamate + Succinate (R00411, EC 3.5.1.96). Catalysed by succinylglutamate desuccinylase: astE (BWG_1557).

[Polyamine biosynthesis, arginine => agmatine => putrescine => spermidine (module M00133, complete in this genome)]
Step 1: L-Arginine => Agmatine. L-Arginine <=> Agmatine + CO2 (R00566, EC 4.1.1.19). Catalysed by arginine decarboxylase: adiA (BWG_3830); arginine decarboxylase: speA (BWG_2660).
Step 2: Agmatine => Putrescine. Agmatine + H2O <=> Putrescine + Urea (R01157, EC 3.5.3.11). Catalysed by agmatinase: speB (BWG_2659).
Step 3: New starting compound: S-Adenosyl-L-methionine => S-Adenosylmethioninamine. S-Adenosyl-L-methionine + H+ <=> S-Adenosylmethioninamine + CO2 (R00178, EC 4.1.1.50). Catalysed by S-adenosylmethionine decarboxylase: speD (BWG_0113).
Step 4: S-Adenosylmethioninamine + Putrescine => Spermidine. S-Adenosylmethioninamine + Putrescine <=> 5'-Methylthioadenosine + Spermidine (R01920, EC 2.5.1.16). Catalysed by spermidine synthase: speE (BWG_0114).

[Proline biosynthesis, glutamate => proline (module M00015, complete in this genome)]
Step 1: L-Glutamate => L-Glutamyl 5-phosphate. ATP + L-Glutamate <=> ADP + L-Glutamyl 5-phosphate (R00239, EC 2.7.2.11). Catalysed by glutamate 5-kinase: proB (BWG_0224).
Step 2: L-Glutamyl 5-phosphate => L-Glutamate 5-semialdehyde. L-Glutamate 5-semialdehyde + Orthophosphate + NADP+ <=> L-Glutamyl 5-phosphate + NADPH + H+ (R03313, EC 1.2.1.41). Catalysed by glutamate-5-semialdehyde dehydrogenase: proA (BWG_0225).
Step 3: L-Glutamate 5-semialdehyde <=> (S)-1-Pyrroline-5-carboxylate. L-Glutamate 5-semialdehyde <=> (S)-1-Pyrroline-5-carboxylate + H2O (R03314). Non-enzymatic.
Step 4: (S)-1-Pyrroline-5-carboxylate <=> L-Proline. L-Proline + NADP+ <=> (S)-1-Pyrroline-5-carboxylate + NADPH + H+ (R01251, EC 1.5.1.2). Catalysed by pyrroline-5-carboxylate reductase: proC (BWG_0270).

[Proline degradation, proline => glutamate (module M00970, complete in this genome)]
Step 1: L-Proline => (S)-1-Pyrroline-5-carboxylate. L-Proline + Quinone <=> (S)-1-Pyrroline-5-carboxylate + Hydroquinone (R01253, EC 1.5.5.2). Catalysed by RHH-type transcriptional regulator, proline utilization regulon repressor / proline dehydrogenase / delta 1-pyrroline-5-carboxylate dehydrogenase: putA (BWG_0868).
Step 2: (S)-1-Pyrroline-5-carboxylate <=> L-Glutamate 5-semialdehyde. L-Glutamate 5-semialdehyde <=> (S)-1-Pyrroline-5-carboxylate + H2O (R03314). Non-enzymatic.
Step 3: L-Glutamate 5-semialdehyde => L-Glutamate. L-Glutamate 5-semialdehyde + NADP+ + H2O <=> L-Glutamate + NADPH + H+ (R13148, EC 1.2.1.88). Catalysed by RHH-type transcriptional regulator, proline utilization regulon repressor / proline dehydrogenase / delta 1-pyrroline-5-carboxylate dehydrogenase: putA.

[Further reactions]
* (S)-1-Pyrroline-5-carboxylate <=> L-Proline. L-Proline + NAD+ <=> (S)-1-Pyrroline-5-carboxylate + NADH + H+ (R01248, EC 1.5.1.2). Catalysed by pyrroline-5-carboxylate reductase: proC.
* L-Ornithine => Putrescine. L-Ornithine <=> Putrescine + CO2 (R00670, EC 4.1.1.17). Catalysed by ornithine decarboxylase: speF (BWG_0552), speC (BWG_2687).
* 4-Aminobutyraldehyde => 4-Aminobutanoate. 4-Aminobutyraldehyde + NAD+ + H2O <=> 4-Aminobutanoate + NADH + H+ (R02549, EC 1.2.1.19). Catalysed by aminobutyraldehyde dehydrogenase: ydcW (BWG_1269).
* Putrescine => N-Acetylputrescine. Acetyl-CoA + Putrescine <=> CoA + N-Acetylputrescine (R01154, EC 2.3.1.57). Catalysed by diamine N-acetyltransferase: speG (BWG_1398).
* Putrescine => 4-Aminobutyraldehyde. Putrescine + 2-Oxoglutarate <=> 4-Aminobutyraldehyde + L-Glutamate (R01155, EC 2.6.1.82). Catalysed by putrescine aminotransferase: ygjG (BWG_2783).
* L-Glutamate 5-semialdehyde => L-Glutamate. L-Glutamate 5-semialdehyde + NAD+ + H2O <=> L-Glutamate + NADH + H+ (R00245, EC 1.2.1.88). Catalysed by RHH-type transcriptional regulator, proline utilization regulon repressor / proline dehydrogenase / delta 1-pyrroline-5-carboxylate dehydrogenase: putA.
* (S)-1-Pyrroline-5-carboxylate => L-Glutamate. (S)-1-Pyrroline-5-carboxylate + NAD+ + 2 H2O <=> L-Glutamate + NADH + H+ (R00707, EC 1.2.1.88). Catalysed by RHH-type transcriptional regulator, proline utilization regulon repressor / proline dehydrogenase / delta 1-pyrroline-5-carboxylate dehydrogenase: putA.
* L-1-Pyrroline-3-hydroxy-5-carboxylate => Hydroxyproline. Hydroxyproline + NAD+ <=> L-1-Pyrroline-3-hydroxy-5-carboxylate + NADH + H+ (R03291, EC 1.5.1.2). Catalysed by pyrroline-5-carboxylate reductase: proC.
* L-1-Pyrroline-3-hydroxy-5-carboxylate => Hydroxyproline. Hydroxyproline + NADP+ <=> L-1-Pyrroline-3-hydroxy-5-carboxylate + NADPH + H+ (R03293, EC 1.5.1.2). Catalysed by pyrroline-5-carboxylate reductase: proC.
* L-4-Hydroxyglutamate semialdehyde => L-erythro-4-Hydroxyglutamate. L-erythro-4-Hydroxyglutamate + NADH + H+ <=> L-4-Hydroxyglutamate semialdehyde + NAD+ + H2O (R05051, EC 1.2.1.88). Catalysed by RHH-type transcriptional regulator, proline utilization regulon repressor / proline dehydrogenase / delta 1-pyrroline-5-carboxylate dehydrogenase: putA.
* L-erythro-4-Hydroxyglutamate => (4R)-4-Hydroxy-2-oxoglutarate. L-erythro-4-Hydroxyglutamate + 2-Oxoglutarate <=> (4R)-4-Hydroxy-2-oxoglutarate + L-Glutamate (R05052, EC 2.6.1.1). Catalysed by aspartate aminotransferase: aspC (BWG_0780).
* L-1-Pyrroline-3-hydroxy-5-carboxylate => L-erythro-4-Hydroxyglutamate. L-1-Pyrroline-3-hydroxy-5-carboxylate + NAD+ + 2 H2O <=> L-erythro-4-Hydroxyglutamate + NADH + H+ (R04444, EC 1.2.1.88). Catalysed by RHH-type transcriptional regulator, proline utilization regulon repressor / proline dehydrogenase / delta 1-pyrroline-5-carboxylate dehydrogenase: putA.
* L-1-Pyrroline-3-hydroxy-5-carboxylate => L-erythro-4-Hydroxyglutamate. L-1-Pyrroline-3-hydroxy-5-carboxylate + NADP+ + 2 H2O <=> L-erythro-4-Hydroxyglutamate + NADPH + H+ (R04445, EC 1.2.1.88). Catalysed by RHH-type transcriptional regulator, proline utilization regulon repressor / proline dehydrogenase / delta 1-pyrroline-5-carboxylate dehydrogenase: putA.

[Compounds on the reference map, across all species]
Peptide; S-Adenosyl-L-methionine; Pyruvate; L-Glutamate; Glyoxylate; L-Arginine; L-Ornithine; Urea; Putrescine; L-Proline; Agmatine; Sarcosine; p-Coumaroyl-CoA; Creatine; Spermidine; 4-Aminobutanoate; Feruloyl-CoA; 5-Aminopentanoate; N-Carbamoylputrescine; L-Aspartate 4-semialdehyde; Nitric oxide; 4-Aminobutyraldehyde; Guanidinoacetate; Spermine; D-Proline; Creatinine; Homocarnosine; 1,3-Diaminopropane; 4-Guanidinobutanoate; N-Carbamoylsarcosine; 5-Amino-2-oxopentanoic acid; S-Adenosylmethioninamine; Hydroxyproline; L-Glutamate 5-semialdehyde; N-Acetyl-L-glutamate 5-semialdehyde; Nopaline; Phosphocreatine; N-Methylhydantoin; 4-Guanidinobutanal; N-Acetylputrescine; 4-Acetamidobutanoate; 4-Guanidinobutanamide; Phosphoguanidinoacetate; L-Glutamyl 5-phosphate; N2-Succinyl-L-arginine; Norspermidine; N2-Succinyl-L-ornithine; 1-Pyrroline-2-carboxylate; 5-Guanidino-2-oxopentanoate; (S)-1-Pyrroline-5-carboxylate; Octopine; L-1-Pyrroline-3-hydroxy-5-carboxylate; trans-3-Hydroxy-L-proline; N-Succinyl-L-glutamate; N-Succinyl-L-glutamate 5-semialdehyde; N(omega)-Hydroxyarginine; N4-Acetylaminobutanal; L-4-Hydroxyglutamate semialdehyde; L-Arginine phosphate; (4R)-4-Hydroxy-2-oxoglutarate; L-erythro-4-Hydroxyglutamate; Feruloylputrescine; gamma-L-Glutamylputrescine; gamma-Glutamyl-gamma-aminobutyraldehyde; 4-(L-gamma-Glutamylamino)butanoate; Carboxyspermidine; Carboxynorspermidine; p-Coumaroylputrescine; cis-3-Hydroxy-L-proline; N1-(3-Aminopropyl)agmatine; N1-[(S)-3-amino-3-carboxypropyl]agmatine

[Modules complete in this genome]
* Polyamine biosynthesis, arginine => agmatine => putrescine => spermidine (M00133)
* GABA biosynthesis, prokaryotes, putrescine => GABA (M00136)
* Proline biosynthesis, glutamate => proline (M00015)
* Arginine succinyltransferase pathway, arginine => glutamate (M00879)
* Proline degradation, proline => glutamate (M00970)

[Related pathways]
* Citrate cycle (TCA cycle); Arginine biosynthesis; Alanine, aspartate and glutamate metabolism; Glycine, serine and threonine metabolism; Cysteine and methionine metabolism; Lysine degradation; beta-Alanine metabolism; D-Amino acid metabolism; Glutathione metabolism; Glyoxylate and dicarboxylate metabolism; Butanoate metabolism; Pantothenate and CoA biosynthesis
